One subsystem of Rectum.out.p_ctg.gfa.seq.fa.len.circular.fa.121 (ParkinsonLab/ChickenGIT_modeling), a genome-scale metabolic model of an organism or community that the file does not name: 33 reactions.

- ATP + CoA + Butyrate → PPi + H+ + AMP + Butyryl-CoA in the cytosol. Butanoate:CoA ligase (AMP-forming) (EC 6.2.1.3), no gene assigned.
- ATP + CoA + Palmitate → PPi + H+ + AMP + Palmitoyl-CoA in the cytosol. Palmitate:CoA ligase (AMP-forming) (EC 6.2.1.3), no gene assigned.
- ATP + CoA + fa1 → PPi + AMP + fa1coa in the cytosol. FACOAL140(ISO) (EC 6.2.1.3), no gene assigned.
- ATP + CoA + fa4 → PPi + AMP + fa4coa in the cytosol. FACOAL150(anteiso) (EC 6.2.1.3), no gene assigned.
- ATP + CoA + fa3 → PPi + AMP + fa3coa in the cytosol. FACOAL150(ISO) (EC 6.2.1.3), no gene assigned.
- ATP + CoA + fa6 → PPi + AMP + fa6coa in the cytosol. FACOAL160(ISO) (EC 6.2.1.3), no gene assigned.
- ATP + CoA + fa12 → PPi + AMP + fa12coa in the cytosol. FACOAL170(anteiso) (EC 6.2.1.3), no gene assigned.
- ATP + CoA + fa11 → PPi + AMP + fa11coa in the cytosol. FACOAL170(ISO) (EC 6.2.1.3), no gene assigned.
- ATP + CoA + Myristic acid → PPi + H+ + AMP + Myristoyl-CoA in the cytosol. acyl-coenzyme A ligase (EC 6.2.1.3), no gene assigned.
- ATP [cytosol] + CoA [cytosol] + H+ [extracellular space] + Decanoate [extracellular space] → PPi [cytosol] + 2 H+ [cytosol] + AMP [cytosol] + Decanoyl-CoA [cytosol]. fatty-acid-CoA ligase (decanoate transport via vectoral Co-A coupling) (EC 6.2.1.3), no gene assigned.
- ATP [cytosol] + CoA [cytosol] + H+ [extracellular space] + ddca [extracellular space] → PPi [cytosol] + 2 H+ [cytosol] + AMP [cytosol] + Lauroyl-CoA [cytosol]. fatty-acid-CoA ligase (dodecanoate transport via vectoral Co-A coupling) (EC 6.2.1.3), no gene assigned.
- ATP [cytosol] + CoA [cytosol] + H+ [extracellular space] + Myristic acid [extracellular space] → PPi [cytosol] + 2 H+ [cytosol] + AMP [cytosol] + Myristoyl-CoA [cytosol]. fatty-acid-CoA ligase (tetradecanoate transport via vectoral Co-A coupling) (EC 6.2.1.3), no gene assigned.
- ATP [cytosol] + CoA [cytosol] + H+ [extracellular space] + tetradecenoate [extracellular space] → PPi [cytosol] + H+ [cytosol] + AMP [cytosol] + Tetradecenoyl-CoA [cytosol]. fatty-acid-CoA ligase (tetradecenoate transport via vectoral Co-A coupling) (EC 6.2.1.3), no gene assigned.
- ATP [cytosol] + CoA [cytosol] + H+ [extracellular space] + Palmitate [extracellular space] → PPi [cytosol] + 2 H+ [cytosol] + AMP [cytosol] + Palmitoyl-CoA [cytosol]. fatty-acid-CoA ligase (hexadecanoate transport via vectoral Co-A coupling) (EC 6.2.1.3), no gene assigned.
- ATP [cytosol] + CoA [cytosol] + H+ [extracellular space] + hexadecenoate [extracellular space] → PPi [cytosol] + H+ [cytosol] + AMP [cytosol] + Hexadecenoyl-CoA [cytosol]. fatty-acid-CoA ligase (hexadecenoate transport via vectoral Co-A coupling) (EC 6.2.1.3), no gene assigned.
- ATP [cytosol] + CoA [cytosol] + H+ [extracellular space] + ocdca [extracellular space] → PPi [cytosol] + 2 H+ [cytosol] + AMP [cytosol] + strcoa [cytosol]. fatty-acid-CoA ligase (octadecanoate transport via vectoral Co-A coupling) (EC 6.2.1.3), no gene assigned.
- ATP [cytosol] + CoA [cytosol] + H+ [extracellular space] + octadecenoate [extracellular space] → PPi [cytosol] + H+ [cytosol] + AMP [cytosol] + Octadecenoyl-CoA [cytosol]. fatty-acid-CoA ligase (octadecenoate transport via vectoral Co-A coupling) (EC 6.2.1.3), no gene assigned.
- ATP [cytosol] + CoA [cytosol] + H+ [extracellular space] + Hexanoate [extracellular space] → PPi [cytosol] + 2 H+ [cytosol] + AMP [cytosol] + Hexanoyl-CoA [cytosol]. fatty-acid-CoA ligase (hexanoate transport via vectoral Co-A coupling) (EC 6.2.1.3), no gene assigned.
- ATP [cytosol] + CoA [cytosol] + H+ [extracellular space] + octanoate [extracellular space] → PPi [cytosol] + 2 H+ [cytosol] + AMP [cytosol] + Octanoyl-CoA [cytosol]. fatty-acid-CoA ligase (octanoate transport via vectoral Co-A coupling) (EC 6.2.1.3), no gene assigned.
- ATP + CoA + octanoate → PPi + H+ + AMP + Octanoyl-CoA in the cytosol. octanoyl-CoA ligase (EC 6.2.1.3), no gene assigned.
- ATP + CoA + octadecynoate → PPi + AMP + Octadecynoyl-CoA in the cytosol. fatty-acid--CoA ligase (octadecynoate) (EC 6.2.1.3), no gene assigned.
- ATP + CoA + ocdca → PPi + H+ + AMP + strcoa in the cytosol. acyl-coenzyme A ligase (EC 6.2.1.3), no gene assigned.
- ATP + CoA + ddca → PPi + H+ + AMP + Lauroyl-CoA in the cytosol. acyl-coenzyme A ligase (EC 6.2.1.3), no gene assigned.
- ATP + CoA + Decanoate → PPi + H+ + AMP + Decanoyl-CoA in the cytosol. fatty-acid--CoA ligase (decanoate), peroxisomal (EC 6.2.1.3), no gene assigned.
- ATP + CoA + Fatty acid (Iso-C16:1) ⇌ PPi + H+ + AMP + Iso-C16:1 CoA in the cytosol. fatty-acid--CoA ligase (Iso-C16:1) (EC 6.2.1.3), no gene assigned.
- ATP + CoA + Fatty acid (Anteiso-C17:1) ⇌ PPi + H+ + AMP + Anteiso-C17:1 CoA in the cytosol. fatty-acid--CoA ligase (anteiso-C17:1) (EC 6.2.1.3), no gene assigned.
- ATP + CoA + Fatty acid (Iso-C17:1) ⇌ PPi + H+ + AMP + Iso-C17:1 CoA in the cytosol. fatty-acid--CoA ligase (Iso-C17:1) (EC 6.2.1.3), no gene assigned.
- ATP + CoA + fa1 → PPi + AMP + Iso-C14:0 CoA in the cytosol. fatty-acid--CoA ligase (Iso-C14:0) (EC 6.2.1.3), no gene assigned.
- ATP + CoA + fa4 → PPi + AMP + Anteiso-C15:0 CoA in the cytosol. fatty-acid--CoA ligase (anteiso-C15:0) (EC 6.2.1.3), no gene assigned.
- ATP + CoA + fa3 → PPi + AMP + Iso-C15:0 CoA in the cytosol. fatty-acid--CoA ligase (Iso-C15:0) (EC 6.2.1.3), no gene assigned.
- ATP + CoA + fa6 → PPi + AMP + Iso-C16:0 CoA in the cytosol. fatty-acid--CoA ligase (Iso-C16:0) (EC 6.2.1.3), no gene assigned.
- ATP + CoA + fa11 → PPi + AMP + Iso-C17:0 CoA in the cytosol. fatty-acid--CoA ligase (Iso-C17:0) (EC 6.2.1.3), no gene assigned.
- ATP + CoA + Oleate → PPi + H+ + AMP + cis-octadec-9-enoyl-coa in the cytosol. acyl coa transferase (c18:1(c9)) (EC 6.2.1.3), no gene assigned.

Subsystem: fatty acid salvage